Pathway: Degradation of aromatic compounds - Xiphophorus couchianus (Monterrey platyfish)
KEGG pathway xco01220
Organism: Xiphophorus couchianus (Monterrey platyfish) (Eukaryotes > Animals > Fishes > other Teleostei)
Genes are placed on KEGG's reference pathway by orthology. The organism may not use every step.
Class: Pathway map

Reactions:
  epsilon-Caprolactone => 6-Hydroxyhexanoic acid. epsilon-Caprolactone + H2O <=> 6-Hydroxyhexanoic acid (R03751, EC 3.1.1.17). Catalysed by gluconolactonase: rgn (114140612).
  6-Hydroxyhexanoic acid => Adipate semialdehyde. 6-Hydroxyhexanoic acid + NADP+ <=> Adipate semialdehyde + NADPH + H+ (R05231, EC 1.1.1.2). Catalysed by alcohol dehydrogenase (NADP+): akr1a1b (114151486), akr1a1a (114154606).
  1-Hydroxymethylnaphthalene => 1-Naphthaldehyde. 1-Hydroxymethylnaphthalene + NAD+ <=> 1-Naphthaldehyde + NADH + H+ (R06917, EC 1.1.1.1). Catalysed by S-(hydroxymethyl)glutathione dehydrogenase / alcohol dehydrogenase: 114134194, 114134196, 114134198, 114139137, 114139138.
  (2-Naphthyl)methanol => 2-Naphthaldehyde. (2-Naphthyl)methanol + NAD+ <=> 2-Naphthaldehyde + NADH + H+ (R06927, EC 1.1.1.1). Catalysed by S-(hydroxymethyl)glutathione dehydrogenase / alcohol dehydrogenase: 114134194, 114134196, 114134198, 114139137, 114139138.
